One subsystem of AGORA2 Vibrio campbellii HY01, a genome-scale metabolic model of Vibrio campbellii HY01, version 2.01: 13 reactions and 20 genes.

reaction | equation | compartment | EC | gene rule | PMID
3-deoxy-D-arabino-heptulosonate 7-phosphate synthetase | D-Erythrose 4-phosphate + H2O + Phosphoenolpyruvate -> 2-Dehydro-3-deoxy-D-arabino-heptonate 7-phosphate + phosphate | cytosol | 4.1.2.15 | unknown gene and (Vibrio_campbellii_HY01__.RAST.CDS.4412 or Vibrio_campbellii_HY01__.RAST.CDS.4752 or Vibrio_campbellii_HY01__.RAST.CDS.1767) and unknown gene | -
3-dehydroquinate synthase | 2-Dehydro-3-deoxy-D-arabino-heptonate 7-phosphate -> 3-Dehydroquinate + phosphate | cytosol | 4.2.3.4 | Vibrio_campbellii_HY01__.RAST.CDS.4552 | -
3-dehydroquinate dehydratase, irreversible | 3-Dehydroquinate -> 3-Dehydroshikimate + H2O | cytosol | 4.2.1.10 | Vibrio_campbellii_HY01__.RAST.CDS.2876 or Vibrio_campbellii_HY01__.RAST.CDS.256 | -
shikimate dehydrogenase | 3-Dehydroshikimate + H+ + NADPH <-> NADP+ + Shikimate | cytosol | 1.1.1.25 | Vibrio_campbellii_HY01__.RAST.CDS.2367 or Vibrio_campbellii_HY01__.RAST.CDS.257 | -
shikimate kinase | ATP + Shikimate -> ADP + H+ + Shikimate 5-phosphate | cytosol | 2.7.1.71 | Vibrio_campbellii_HY01__.RAST.CDS.896 | -
3-phosphoshikimate 1-carboxyvinyltransferase | Phosphoenolpyruvate + Shikimate 5-phosphate <-> 5-O-(1-Carboxyvinyl)-3-phosphoshikimate + phosphate | cytosol | 2.5.1.19 | Vibrio_campbellii_HY01__.RAST.CDS.4308 | -
chorismate synthase | 5-O-(1-Carboxyvinyl)-3-phosphoshikimate -> chorismate + phosphate | cytosol | 4.2.3.5 | Vibrio_campbellii_HY01__.RAST.CDS.645 | -
2-oxopent-4-enoate hydratase | H2O + 2-Oxopent-4-enoate -> 4-Hydroxy-2-oxopentanoate | cytosol | 4.2.1.80 | Vibrio_campbellii_HY01__.RAST.CDS.4431 | -
L-Phenylalanine,tetrahydrobiopterin:oxygen oxidoreductase | O2 + L-phenylalanine + 5,6,7,8-tetrahydrobiopterin -> 6,7-dihydrobiopterin + H2O + L-tyrosine | cytosol | 1.14.16.1 | Vibrio_campbellii_HY01__.RAST.CDS.476 | -
Phenylalanine Transaminase | 2-Oxoglutarate + L-phenylalanine <-> L-glutamate + keto-phenylpyruvate | cytosol | 2.6.1.1, 2.6.1.42, 2.6.1.5, 2.6.1.57, 2.6.1.58, 2.6.1.9 | Vibrio_campbellii_HY01__.RAST.CDS.3572 and unknown gene | -
Phenylpyruvate:Oxygen Oxidoreductase (Hydroxylating, Decarboxylating) | O2 + keto-phenylpyruvate -> 2-Hydroxyphenylacetate + CO2 | cytosol | 1.13.11.27 | Vibrio_campbellii_HY01__.RAST.CDS.3402 or Vibrio_campbellii_HY01__.RAST.CDS.273 | -
L-Phenylalanine, Tetrahydrobiopterin:Oxygen Oxidoreductase (4-Hydroxylating) | O2 + L-phenylalanine + 5,6,7,8-tetrahydrobiopterin -> 4a-hydroxytetrahydrobiopterin + L-tyrosine | cytosol | - | Vibrio_campbellii_HY01__.RAST.CDS.476 | -
prephenate dehydratase | H+ + Prephenate -> CO2 + H2O + keto-phenylpyruvate | cytosol | 4.2.1.51 | (Vibrio_campbellii_HY01__.RAST.CDS.4744 or Vibrio_campbellii_HY01__.RAST.CDS.4743) or (Vibrio_campbellii_HY01__.RAST.CDS.1124 or Vibrio_campbellii_HY01__.RAST.CDS.2401) | -

Subsystem: Phenylalanine metabolism